One subsystem of minNW_allOutput (diCenzo-GC/Tn-Core), a genome-scale metabolic model of an organism or community that the file does not name: 7 reactions and 11 genes.
The model file names no subsystems; reactions are grouped by the subsystem or pathway that their identifiers have in BiGG, VMH, KEGG or MetaCyc, so a group may be only a fragment of its pathway.

- 2-Oxoglutarate + N-Acetylornithine ⇌ L-Glutamate + 2-Acetamido-5-oxopentanoate in the cytosol. N2-Acetyl-L-ornithine:2-oxoglutarate aminotransferase (EC 2.6.1.11), encoded by smc02138 or smc02413. PROTEIN_ASSOCIATION:(argD or smc02413);KEGG_RID:R02283;PROTEIN_CLASS:2.6.1.11
- L-Glutamate + N-Acetylornithine ⇌ Ornithine + N-Acetyl-L-glutamate in the cytosol. N2-Acetyl-L-ornithine:L-glutamate N-acetyltransferase (EC 2.3.1.35), encoded by smc02450. PROTEIN_ASSOCIATION:argJ;KEGG_RID:R02282;PROTEIN_CLASS:2.3.1.35
- H+ + Ornithine → CO2 + Putrescine in the cytosol. L-Ornithine carboxy-lyase (EC 4.1.1.17), encoded by sma0680 or sma0682 or smc02983. PROTEIN_ASSOCIATION:(sma0680 or sma0682 or smc02983);KEGG_RID:R00670;PROTEIN_CLASS:4.1.1.17
- Ornithine → H+ + L-Proline + NH3 in the cytosol. L-Ornithine ammonia-lyase(cyclizing) (EC 4.3.1.12), encoded by smb21494. PROTEIN_ASSOCIATION:ocd;KEGG_RID:R00671;PROTEIN_CLASS:4.3.1.12
- Carbamoylphosphate + Ornithine → 2 H+ + Phosphate + Citrulline in the cytosol. Carbamoyl-phosphate:L-ornithine carbamoyltransferase (EC 2.1.3.3), encoded by sma0695 or smc02137. PROTEIN_ASSOCIATION:(arcB or argF1);KEGG_RID:R01398;PROTEIN_CLASS:2.1.3.3
- H+ + ATP + N-Acetyl-L-glutamate ⇌ ADP + n-acetylglutamyl-phosphate in the cytosol. ATP:N-acetyl-L-glutamate 5-phosphotransferase (EC 2.7.2.8), encoded by smc01726. PROTEIN_ASSOCIATION:argB;KEGG_RID:R02649;PROTEIN_CLASS:2.7.2.8
- NADPH + n-acetylglutamyl-phosphate → NADP + Phosphate + 2-Acetamido-5-oxopentanoate in the cytosol. N-Acetyl-L-glutamate-5-semialdehyde:NADP+ 5-oxidoreductase (EC 1.2.1.38), encoded by smc01801. PROTEIN_ASSOCIATION:argC;KEGG_RID:R03443;PROTEIN_CLASS:1.2.1.38

Genes: smc02138, smc02413, sma0680, sma0682, smc02983, smb21494, smc01801, sma0695, smc02137, smc02450, smc01726

Subsystem: Arginine and proline metabolism